Zeatin biosynthesis in an organism or community that the file does not name
Subsystem of HOT1A3_Union_nogap_model_SEED_model (wosnat/HOT1A3-model), a genome-scale metabolic model of an organism or community that the file does not name. It holds 4 reactions and 3 genes.
The model file names no subsystems; reactions are grouped by the subsystem or pathway that their identifiers have in BiGG, VMH, KEGG or MetaCyc, so a group may be only a fragment of its pathway.

1. rxn07864, EC 2.4.1.-
   UDP-glucose + Zeatin <-> UDP + trans-Zeatin-7-beta-D-glucoside  (cytosol_0)
   Genes: ACZ81_RS19380

2. rxn07865, EC 2.4.1.-
   UDP-glucose + Dihydrozeatin <-> UDP + Dihydrozeatin-O-glucoside  (cytosol_0)
   Genes: ACZ81_RS19380

3. 2-Isopentenyl-diphosphate:ATP delta2-isopentenyltransferase, EC 2.5.1.-, 2.5.1.112
   ATP + DMAPP -> PPi + H+ + Isopentenyl-ATP  (cytosol_0)
   Genes: ACZ81_RS09385 or ACZ81_RS04850

4. 2-Isopentenyl-diphosphate:ADP delta2-isopentenyltransferase, EC 2.5.1.-, 2.5.1.112
   ADP + DMAPP -> PPi + H+ + Isopentenyl-ADP  (cytosol_0)
   Genes: ACZ81_RS04850 or ACZ81_RS09385